Pathway: Vitamin B6 metabolism - Ehrlichia chaffeensis Wakulla
KEGG pathway echw00750
Organism: Ehrlichia chaffeensis Wakulla (Prokaryotes > Bacteria > Alphaproteobacteria > Ehrlichia)
Derived from the reference map by orthology, which does not show that the pathway is active here.
Class: Metabolism > Metabolism of cofactors and vitamins

[Reactions]
  3-Amino-2-oxopropyl phosphate => Pyridoxine phosphate. 3-Amino-2-oxopropyl phosphate + 1-Deoxy-D-xylulose 5-phosphate <=> Pyridoxine phosphate + Orthophosphate + 2 H2O (R05838, EC 2.6.99.2). Catalysed by pyridoxine 5-phosphate synthase: pdxJ (ECHWAK_0334).
  Pyridoxine phosphate => Pyridoxal phosphate. Pyridoxine phosphate + Oxygen <=> Hydrogen peroxide + Pyridoxal phosphate (R00278, EC 1.4.3.5). Catalysed by pyridoxamine 5'-phosphate oxidase: pdxH (ECHWAK_0221).
  Pyridoxine <=> Pyridoxal. Pyridoxine + Oxygen <=> Pyridoxal + Hydrogen peroxide (R01711, EC 1.4.3.5). Catalysed by pyridoxamine 5'-phosphate oxidase: pdxH.
  Pyridoxamine phosphate => Pyridoxal phosphate. Pyridoxamine phosphate + H2O + Oxygen <=> Pyridoxal phosphate + Ammonia + Hydrogen peroxide (R00277, EC 1.4.3.5). Catalysed by pyridoxamine 5'-phosphate oxidase: pdxH.
  Pyridoxamine <=> Pyridoxal. Pyridoxamine + H2O + Oxygen <=> Pyridoxal + Ammonia + Hydrogen peroxide (R01710, EC 1.4.3.5). Catalysed by pyridoxamine 5'-phosphate oxidase: pdxH.
